AGORA2 Staphylococcus epidermidis VCU105: Nucleotide sugar metabolism
Organism: Staphylococcus epidermidis VCU105
4 reactions and 7 genes.

1. CDP-3,6-dideoxy-D-glucose 2-epimerase (DDOGE)
   CDP-3,6-dideoxy-D-glucose ⇌ CDP-3,6-dideoxy-D-mannose  (cytosol)
   Genes: WP_002470678.1 or SEVCU105_RS00450

2. ADP:glucose-1-phosphate adenylyltransferase (G1PAT)
   ADP + D-Glucose 1-phosphate + H+ ⇌ ADP alpha-D-glucoside(2-) + phosphate  (cytosol)
   Genes: WP_002438012.1

3. ADP:D-ribose-5-phosphate adenylyltransferase (R5PAT)
   ADP + H+ + alpha-D-Ribose 5-phosphate ⇌ ADPribose + phosphate  (cytosol)
   Genes: SEVCU105_RS02395 or tagD [WP_001833002.1]

4. ATP:D-ribose-5-phosphate 1-phosphotransferase (R5PPT)
   ATP + alpha-D-Ribose 5-phosphate ⇌ ADP + H+ + D-Ribose 1,5-bisphosphate  (cytosol)
   Genes: SEVCU105_RS00410 or WP_001829979.1

Genes: WP_002470678.1, SEVCU105_RS00450, WP_002438012.1, SEVCU105_RS02395, tagD, SEVCU105_RS00410, WP_001829979.1